SRR9206145.asm1 (Gibbons-Lab/2021_microbiome_course_data): Pentose phosphate pathway
Organism: an organism or community that the file does not name
15 reactions and 18 genes.
The model file names no subsystems; reactions are grouped by the subsystem or pathway that their identifiers have in BiGG, VMH, KEGG or MetaCyc, so a group may be only a fragment of its pathway.

reaction | equation | compartment | EC | gene rule | PMID
Glucose 6-phosphate dehydrogenase | D-Glucose 6-phosphate + NADP+ ⇌ 6-phospho-D-glucono-1,5-lactone + H+ + NADPH | cytosol | 1.1.1.363, 1.1.1.49 | k141_97_278 | -
6-phosphogluconolactonase | 6-phospho-D-glucono-1,5-lactone + H2O → 6-Phospho-D-gluconate + H+ | cytosol | 3.1.1.31 | k141_203_112 or k141_227_76 or k141_87_54 or k141_97_277 or k141_97_278 | -
6-phosphogluconate dehydratase | 6-Phospho-D-gluconate → 2-Dehydro-3-deoxy-D-gluconate 6-phosphate + H2O | cytosol | 4.2.1.12 | k141_134_203 | -
2-dehydro-3-deoxy-phosphogluconate aldolase | 2-Dehydro-3-deoxy-D-gluconate 6-phosphate → Glyceraldehyde 3-phosphate + Pyruvate | cytosol | 4.1.2.14, 4.1.2.55 | k141_38_4 | -
Transaldolase | Glyceraldehyde 3-phosphate + Sedoheptulose 7-phosphate ⇌ D-Erythrose 4-phosphate + D-Fructose 6-phosphate | cytosol | 2.2.1.2 | k141_172_3 | -
Sedoheptulose 1,7-bisphosphate D-glyceraldehyde-3-phosphate-lyase | Sedoheptulose 1,7-bisphosphate ⇌ Dihydroxyacetone phosphate + D-Erythrose 4-phosphate | cytosol | 4.1.2.13 | k141_218_32 | -
Transketolase | D-Erythrose 4-phosphate + D-Xylulose 5-phosphate ⇌ D-Fructose 6-phosphate + Glyceraldehyde 3-phosphate | cytosol | 2.2.1.1 | k141_55_64 | -
Transketolase | Alpha-D-Ribose 5-phosphate + D-Xylulose 5-phosphate ⇌ Glyceraldehyde 3-phosphate + Sedoheptulose 7-phosphate | cytosol | 2.2.1.1 | k141_55_64 | -
Phosphofructokinase (s7p) | ATP + Sedoheptulose 7-phosphate → ADP + H+ + Sedoheptulose 1,7-bisphosphate | cytosol | 2.7.1.11 | k141_134_188 or k141_219_63 | -
Sedoheptulose-bisphosphatase | H2O + Sedoheptulose 1,7-bisphosphate → Phosphate + Sedoheptulose 7-phosphate | cytosol | 3.1.3.11, 3.1.3.37 | k141_97_285 | -
Phosphogluconate dehydrogenase | 6-Phospho-D-gluconate + NADP+ → CO2 + NADPH + D-Ribulose 5-phosphate | cytosol | 1.1.1.351, 1.1.1.44 | k141_97_279 | -
Ribulose 5-phosphate 3-epimerase | D-Ribulose 5-phosphate ⇌ D-Xylulose 5-phosphate | cytosol | 5.1.3.1 | k141_97_110 | -
Ribose-5-phosphate isomerase | Alpha-D-Ribose 5-phosphate ⇌ D-Ribulose 5-phosphate | cytosol | 5.3.1.6 | k141_199_26 or k141_55_63 | -
Glucose 6 phosphate isomerase | D-Glucose 6-phosphate ⇌ Beta D glucose 6 phosphate | cytosol | 5.1.3.15, 5.3.1.9 | k141_134_248 | -
Beta-D-Glucose-6-phosphate NADP+ 1-oxoreductase | Beta D glucose 6 phosphate + NADP+ → 6-phospho-D-glucono-1,5-lactone + H+ + NADPH | cytosol | 1.1.1.363, 1.1.1.49 | k141_97_278 | -

Genes: k141_38_4, k141_134_203, k141_218_32, k141_97_278, k141_134_248, k141_97_279, k141_134_188, k141_219_63, k141_203_112, k141_227_76, k141_87_54, k141_97_277, k141_97_110, k141_199_26, k141_55_63, k141_97_285, k141_172_3, k141_55_64